# Purine metabolism - Brucella suis bv. 3
KEGG pathway bsz00230
Organism: Brucella suis bv. 3 (Prokaryotes > Bacteria > Alphaproteobacteria > Brucella)
Projected from a reference pathway through KEGG orthologs, so not all of it need apply to this organism.
Class: Metabolism > Nucleotide metabolism

[De novo purine biosynthesis, PRPP + glutamine => IMP (module M00048, complete in this genome)]
(1) 5-Phospho-alpha-D-ribose 1-diphosphate + L-Glutamine => 5-Phosphoribosylamine. 5-Phosphoribosylamine + Diphosphate + L-Glutamate <=> L-Glutamine + 5-Phospho-alpha-D-ribose 1-diphosphate + H2O (R01072, EC 2.4.2.14). Catalysed by amidophosphoribosyltransferase: purF (DK67_1377).
(2) 5-Phosphoribosylamine => 5'-Phosphoribosylglycinamide. ATP + 5-Phosphoribosylamine + Glycine <=> ADP + Orthophosphate + 5'-Phosphoribosylglycinamide (R04144, EC 6.3.4.13). Catalysed by phosphoribosylamine---glycine ligase: purD (DK67_1346).
(3) 5'-Phosphoribosylglycinamide => 5'-Phosphoribosyl-N-formylglycinamide. 10-Formyltetrahydrofolate + 5'-Phosphoribosylglycinamide <=> Tetrahydrofolate + 5'-Phosphoribosyl-N-formylglycinamide (R04325, EC 2.1.2.2). Catalysed by phosphoribosylglycinamide formyltransferase 1: purN (DK67_1624).
(4) 5'-Phosphoribosyl-N-formylglycinamide => 2-(Formamido)-N1-(5'-phosphoribosyl)acetamidine. ATP + 5'-Phosphoribosyl-N-formylglycinamide + L-Glutamine + H2O <=> ADP + Orthophosphate + 2-(Formamido)-N1-(5'-phosphoribosyl)acetamidine + L-Glutamate (R04463, EC 6.3.5.3). Catalysed by phosphoribosylformylglycinamidine synthase subunit PurS: purS (DK67_1747); phosphoribosylformylglycinamidine synthase subunit PurQ / glutaminase: purQ (DK67_1746); phosphoribosylformylglycinamidine synthase subunit PurL: purL (DK67_1743).
(5) 2-(Formamido)-N1-(5'-phosphoribosyl)acetamidine => Aminoimidazole ribotide. ATP + 2-(Formamido)-N1-(5'-phosphoribosyl)acetamidine <=> ADP + Orthophosphate + Aminoimidazole ribotide (R04208, EC 6.3.3.1). Catalysed by phosphoribosylformylglycinamidine cyclo-ligase: purM (DK67_1625).
(6) Aminoimidazole ribotide => 5-Carboxyamino-1-(5-phospho-D-ribosyl)imidazole. ATP + Aminoimidazole ribotide + HCO3- <=> ADP + Orthophosphate + 5-Carboxyamino-1-(5-phospho-D-ribosyl)imidazole (R07404, EC 6.3.4.18). Catalysed by 5-(carboxyamino)imidazole ribonucleotide synthase: purK (DK67_591).
(7) 5-Carboxyamino-1-(5-phospho-D-ribosyl)imidazole <=> 1-(5-Phospho-D-ribosyl)-5-amino-4-imidazolecarboxylate (R07405, EC 5.4.99.18). Catalysed by 5-(carboxyamino)imidazole ribonucleotide mutase: purE (DK67_592).
(8) 1-(5-Phospho-D-ribosyl)-5-amino-4-imidazolecarboxylate <=> 1-(5'-Phosphoribosyl)-5-amino-4-(N-succinocarboxamide)-imidazole. ATP + 1-(5-Phospho-D-ribosyl)-5-amino-4-imidazolecarboxylate + L-Aspartate <=> ADP + Orthophosphate + 1-(5'-Phosphoribosyl)-5-amino-4-(N-succinocarboxamide)-imidazole (R04591, EC 6.3.2.6). Catalysed by phosphoribosylaminoimidazole-succinocarboxamide synthase: purC (DK67_1748).
(9) 1-(5'-Phosphoribosyl)-5-amino-4-(N-succinocarboxamide)-imidazole <=> 1-(5'-Phosphoribosyl)-5-amino-4-imidazolecarboxamide. 1-(5'-Phosphoribosyl)-5-amino-4-(N-succinocarboxamide)-imidazole <=> Fumarate + 1-(5'-Phosphoribosyl)-5-amino-4-imidazolecarboxamide (R04559, EC 4.3.2.2). Catalysed by adenylosuccinate lyase: purB (DK67_1753).
(10) 1-(5'-Phosphoribosyl)-5-amino-4-imidazolecarboxamide => 1-(5'-Phosphoribosyl)-5-formamido-4-imidazolecarboxamide. 10-Formyltetrahydrofolate + 1-(5'-Phosphoribosyl)-5-amino-4-imidazolecarboxamide <=> Tetrahydrofolate + 1-(5'-Phosphoribosyl)-5-formamido-4-imidazolecarboxamide (R04560, EC 2.1.2.3). Catalysed by phosphoribosylaminoimidazolecarboxamide formyltransferase / IMP cyclohydrolase: purH (DK67_533).
(11) 1-(5'-Phosphoribosyl)-5-formamido-4-imidazolecarboxamide <=> IMP. IMP + H2O <=> 1-(5'-Phosphoribosyl)-5-formamido-4-imidazolecarboxamide (R01127, EC 3.5.4.10). Catalysed by phosphoribosylaminoimidazolecarboxamide formyltransferase / IMP cyclohydrolase: purH.

[Adenine ribonucleotide degradation, AMP => Urate (module M00958, complete in this genome)]
(1) AMP => IMP. Reaction R00181. No gene is listed for this step.
(2) IMP => Inosine. IMP + H2O <=> Inosine + Orthophosphate (R01126, EC 3.1.3.5). Catalysed by 5'/3'-nucleotidase: surE (DK67_1788).
(3) From the substrate of step 1: AMP => Adenosine. AMP + H2O <=> Adenosine + Orthophosphate (R00183, EC 3.1.3.5). Catalysed by 5'/3'-nucleotidase: surE.
(4) Adenosine => Inosine. Adenosine + H2O <=> Inosine + Ammonia (R01560, EC 3.5.4.4). Catalysed by purine-nucleoside/S-methyl-5'-thioadenosine phosphorylase / adenosine deaminase: DK67_791.
(5) Inosine <=> Hypoxanthine. Inosine + Orthophosphate <=> Hypoxanthine + alpha-D-Ribose 1-phosphate (R01863, EC 2.4.2.1). Catalysed by purine-nucleoside/S-methyl-5'-thioadenosine phosphorylase / adenosine deaminase: DK67_791.
(6) Hypoxanthine => Xanthine. Hypoxanthine + NAD+ + H2O <=> Xanthine + NADH + H+ (R01768, EC 1.17.1.4). Catalysed by xanthine dehydrogenase small subunit: xdhA (DK67_1288); xanthine dehydrogenase large subunit: xdhB (DK67_1289).
(7) Xanthine => Urate. Xanthine + NAD+ + H2O <=> Urate + NADH + H+ (R02103, EC 1.17.1.4). Catalysed by xanthine dehydrogenase small subunit: xdhA; xanthine dehydrogenase large subunit: xdhB.

[Guanine ribonucleotide biosynthesis, IMP => GDP,GTP (module M00050, complete in this genome)]
(1) IMP => Xanthosine 5'-phosphate. IMP + NAD+ + H2O <=> Xanthosine 5'-phosphate + NADH + H+ (R01130, EC 1.1.1.205). Catalysed by IMP dehydrogenase: guaB (DK67_2358).
(2) Xanthosine 5'-phosphate => GMP. ATP + Xanthosine 5'-phosphate + Ammonia <=> AMP + Diphosphate + GMP (R01230, EC 6.3.5.2). Catalysed by GMP synthase (glutamine-hydrolysing): guaA (DK67_2367). Alternatively: ATP + Xanthosine 5'-phosphate + L-Glutamine + H2O <=> AMP + Diphosphate + GMP + L-Glutamate (R01231, EC 6.3.5.2). Catalysed by GMP synthase (glutamine-hydrolysing): guaA.
(3) GMP <=> GDP. ATP + GMP <=> ADP + GDP (R00332, EC 2.7.4.8). Catalysed by guanylate kinase: gmk (DK67_1392).
(4) GDP <=> GTP. ATP + GDP <=> ADP + GTP (R00330, EC 2.7.4.6). Catalysed by nucleoside-diphosphate kinase: DK67_1609.

[Adenine ribonucleotide biosynthesis, IMP => ADP,ATP (module M00049, complete in this genome)]
(1) IMP => N6-(1,2-Dicarboxyethyl)-AMP. GTP + IMP + L-Aspartate <=> GDP + Orthophosphate + N6-(1,2-Dicarboxyethyl)-AMP (R01135, EC 6.3.4.4). Catalysed by adenylosuccinate synthase: purA (DK67_649).
(2) N6-(1,2-Dicarboxyethyl)-AMP => AMP. N6-(1,2-Dicarboxyethyl)-AMP <=> Fumarate + AMP (R01083, EC 4.3.2.2). Catalysed by adenylosuccinate lyase: purB.
(3) AMP <=> ADP. ATP + AMP <=> 2 ADP (R00127, EC 2.7.4.3). Catalysed by adenylate kinase: DK67_1082, DK67_1638.
(4) ADP <=> ATP. ATP + NDP <=> ADP + Nucleoside triphosphate (R00331, EC 2.7.4.6). Catalysed by nucleoside-diphosphate kinase: DK67_1609.

[Deoxyribonucleotide biosynthesis, ADP/GDP/CDP/UDP => dATP/dGTP/dCTP/dUTP (module M00053, complete in this genome)]
(1) ADP => dADP. dADP + Thioredoxin disulfide + H2O <=> Thioredoxin + ADP (R02017, EC 1.17.4.1). Catalysed by ribonucleoside-diphosphate reductase alpha chain: DK67_1939, DK67_2328; ribonucleoside-diphosphate reductase beta chain: DK67_2329.
(2) dADP <=> dATP. ATP + dADP <=> ADP + dATP (R01137, EC 2.7.4.6). Catalysed by nucleoside-diphosphate kinase: DK67_1609.
(3) New starting compound: GDP => dGDP. dGDP + Thioredoxin disulfide + H2O <=> GDP + Thioredoxin (R02019, EC 1.17.4.1). Catalysed by ribonucleoside-diphosphate reductase alpha chain: DK67_1939, DK67_2328; ribonucleoside-diphosphate reductase beta chain: DK67_2329.
(4) dGDP <=> dGTP. ATP + dGDP <=> ADP + dGTP (R01857, EC 2.7.4.6). Catalysed by nucleoside-diphosphate kinase: DK67_1609.
(5) New starting compound: CDP => dCDP. dCDP + Thioredoxin disulfide + H2O <=> Thioredoxin + CDP (R02024, EC 1.17.4.1). Catalysed by ribonucleoside-diphosphate reductase alpha chain: DK67_1939, DK67_2328; ribonucleoside-diphosphate reductase beta chain: DK67_2329.
(6) dCDP => dCTP. ATP + dCDP <=> ADP + dCTP (R02326, EC 2.7.4.6). Catalysed by nucleoside-diphosphate kinase: DK67_1609.
(7) New starting compound: UDP => dUDP. dUDP + Thioredoxin disulfide + H2O <=> Thioredoxin + UDP (R02018, EC 1.17.4.1). Catalysed by ribonucleoside-diphosphate reductase alpha chain: DK67_1939, DK67_2328; ribonucleoside-diphosphate reductase beta chain: DK67_2329.
(8) dUDP => dUTP. ATP + dUDP <=> ADP + dUTP (R02331, EC 2.7.4.6). Catalysed by nucleoside-diphosphate kinase: DK67_1609.

[Guanine ribonucleotide degradation, GMP => Urate (module M00959, complete in this genome)]
(1) GMP => Guanosine. GMP + H2O <=> Guanosine + Orthophosphate (R01227, EC 3.1.3.5). Catalysed by 5'/3'-nucleotidase: surE.
(2) Guanosine <=> Guanine. Guanosine + Orthophosphate <=> Guanine + alpha-D-Ribose 1-phosphate (R02147, EC 2.4.2.1). Catalysed by purine-nucleoside/S-methyl-5'-thioadenosine phosphorylase / adenosine deaminase: DK67_791.
(3) Guanine => Xanthine. Guanine + H2O <=> Xanthine + Ammonia (R01676, EC 3.5.4.3). Catalysed by guanine deaminase: guaD (DK67_1293).
(4) Xanthine => Urate. Reaction R02103 (xdhA, xdhB), as in step 7 of module M00958.

[Further reactions]
  5-Hydroxyisourate => 5-Hydroxy-2-oxo-4-ureido-2,5-dihydro-1H-imidazole-5-carboxylate. 5-Hydroxyisourate + H2O <=> 5-Hydroxy-2-oxo-4-ureido-2,5-dihydro-1H-imidazole-5-carboxylate (R06601, EC 3.5.2.17). Catalysed by 5-hydroxyisourate hydrolase: uraH (DK67_1436).
  (S)-Allantoin <=> Allantoate. (S)-Allantoin + H2O <=> Allantoate (R02425, EC 3.5.2.5). Catalysed by allantoinase: uraD (DK67_1286).
  D-Ribose 5-phosphate => 5-Phospho-alpha-D-ribose 1-diphosphate. ATP + D-Ribose 5-phosphate <=> AMP + 5-Phospho-alpha-D-ribose 1-diphosphate (R01049, EC 2.7.6.1). Catalysed by ribose-phosphate pyrophosphokinase: prs (DK67_788).
  1-(5'-Phosphoribosyl)-5-amino-4-imidazolecarboxamide <=> 5-Amino-4-imidazolecarboxyamide. 1-(5'-Phosphoribosyl)-5-amino-4-imidazolecarboxamide + Diphosphate <=> 5-Amino-4-imidazolecarboxyamide + 5-Phospho-alpha-D-ribose 1-diphosphate (R04378, EC 2.4.2.7). Catalysed by adenine phosphoribosyltransferase: apt (DK67_781).
  AMP => Adenine. AMP + H2O <=> Adenine + D-Ribose 5-phosphate (R00182, EC 3.2.2.4). Catalysed by AMP nucleosidase: amn (DK67_1547).
  Adenine => Hypoxanthine. Adenine + H2O <=> Hypoxanthine + Ammonia (R01244, EC 3.5.4.2). Catalysed by adenine deaminase: DK67_2625.
  Hypoxanthine => IMP. IMP + Diphosphate <=> Hypoxanthine + 5-Phospho-alpha-D-ribose 1-diphosphate (R01132, EC 2.4.2.8). Catalysed by hypoxanthine phosphoribosyltransferase: hpt (DK67_378).
  dAMP <=> dADP. ATP + dAMP <=> ADP + dADP (R01547, EC 2.7.4.3). Catalysed by adenylate kinase: DK67_1082, DK67_1638.
  dAMP <=> Deoxyadenosine. dAMP + H2O <=> Deoxyadenosine + Orthophosphate (R02088, EC 3.1.3.5, 3.1.3.89). Catalysed by 5'/3'-nucleotidase: surE; 5'-nucleotidase: DK67_1583.
  AMP <=> Adenine. AMP + Diphosphate <=> Adenine + 5-Phospho-alpha-D-ribose 1-diphosphate (R00190, EC 2.4.2.7). Catalysed by adenine phosphoribosyltransferase: apt.
  Adenosine <=> Adenine. Adenosine + Orthophosphate <=> Adenine + alpha-D-Ribose 1-phosphate (R01561, EC 2.4.2.1). Catalysed by purine-nucleoside/S-methyl-5'-thioadenosine phosphorylase / adenosine deaminase: DK67_791.
  Xanthine => Xanthosine 5'-phosphate. Xanthosine 5'-phosphate + Diphosphate <=> Xanthine + 5-Phospho-alpha-D-ribose 1-diphosphate (R02142, EC 2.4.2.22, 2.4.2.8). Catalysed by hypoxanthine phosphoribosyltransferase: hpt; xanthine phosphoribosyltransferase: DK67_1941.
  Xanthosine 5'-phosphate => Xanthosine. Xanthosine 5'-phosphate + H2O <=> Xanthosine + Orthophosphate (R02719, EC 3.1.3.5). Catalysed by 5'/3'-nucleotidase: surE.
  (S)-Ureidoglycine => (S)-Ureidoglycolate. (S)-Ureidoglycine + H2O <=> (S)-Ureidoglycolate + Ammonia (R05554, EC 3.5.3.26). Catalysed by (S)-ureidoglycine aminohydrolase: DK67_1285.
  (S)-Ureidoglycolate <=> Urea + Glyoxylate. (S)-Ureidoglycolate <=> Glyoxylate + Urea (R00776, EC 4.3.2.3). Catalysed by ureidoglycolate lyase: DK67_1435.
  Urea => HCO3- + Ammonia. Urea + 2 H2O <=> HCO3- + 2 Ammonia (R13420, EC 3.5.1.5). Catalysed by urease subunit alpha: ureC (DK67_1215), ureC (DK67_944); urease subunit beta: ureB1 (DK67_1214), ureB (DK67_945); urease subunit gamma: ureA1 (DK67_1212), ureA (DK67_946).
  ATP => AMP. ATP + H2O <=> AMP + Diphosphate (R00087, EC 3.6.1.9). Catalysed by nucleoside triphosphate diphosphatase: DK67_1961.
  Guanine => GMP. GMP + Diphosphate <=> Guanine + 5-Phospho-alpha-D-ribose 1-diphosphate (R01229, EC 2.4.2.22, 2.4.2.8). Catalysed by hypoxanthine phosphoribosyltransferase: hpt; xanthine phosphoribosyltransferase: DK67_1941.
  dGTP => dGMP. dGTP + H2O <=> dGMP + Diphosphate (R01855, EC 3.6.1.-). Catalysed by XTP/dITP diphosphohydrolase: rdgB (DK67_25).
  dGMP <=> Deoxyguanosine. dGMP + H2O <=> Deoxyguanosine + Orthophosphate (R01968, EC 3.1.3.5, 3.1.3.89). Catalysed by 5'/3'-nucleotidase: surE; 5'-nucleotidase: DK67_1583.
  dGMP <=> dGDP. ATP + dGMP <=> ADP + dGDP (R02090, EC 2.7.4.8). Catalysed by guanylate kinase: gmk.
  N6-Succino-2-amino-2'-deoxyadenylate => dZMP. N6-Succino-2-amino-2'-deoxyadenylate <=> dZMP + Fumarate (R12851, EC 4.3.2.2). Catalysed by adenylosuccinate lyase: purB.
  dZMP => dZDP. dZMP + ATP <=> dZDP + ADP (R12852, EC 2.7.4.8). Catalysed by guanylate kinase: gmk.
  dZDP => dZTP. dZDP + ATP <=> dZTP + ADP (R12853, EC 2.7.4.6). Catalysed by nucleoside-diphosphate kinase: DK67_1609.
  dGTP => Deoxyguanosine. dGTP + H2O <=> Deoxyguanosine + Triphosphate (R01856, EC 3.1.5.1). Catalysed by dGTPase: dgt (DK67_1778).
  GTP => GMP. GTP + H2O <=> GMP + Diphosphate (R00426, EC 3.6.1.9). Catalysed by nucleoside triphosphate diphosphatase: DK67_1961.
  GTP => Guanosine 3'-diphosphate 5'-triphosphate. ATP + GTP <=> AMP + Guanosine 3'-diphosphate 5'-triphosphate (R00429, EC 2.7.6.5). Catalysed by GTP diphosphokinase / guanosine-3',5'-bis(diphosphate) 3'-diphosphatase: rsh (DK67_1570).
  Guanosine 3'-diphosphate 5'-triphosphate <=> Guanosine 3',5'-bis(diphosphate). Guanosine 3'-diphosphate 5'-triphosphate + H2O <=> Guanosine 3',5'-bis(diphosphate) + Orthophosphate (R03409, EC 3.6.1.11, 3.6.1.40). Catalysed by exopolyphosphatase / guanosine-5'-triphosphate,3'-diphosphate pyrophosphatase: ppx (DK67_1661), DK67_2652.
  Guanosine 3',5'-bis(diphosphate) <=> GDP. Guanosine 3',5'-bis(diphosphate) + H2O <=> GDP + Diphosphate (R00336, EC 3.1.7.2). Catalysed by GTP diphosphokinase / guanosine-3',5'-bis(diphosphate) 3'-diphosphatase: rsh.
  IDP <=> ITP. ATP + IDP <=> ADP + ITP (R00722, EC 2.7.4.6). Catalysed by nucleoside-diphosphate kinase: DK67_1609.
  ITP => IMP. ITP + H2O <=> IMP + Diphosphate (R00720, EC 3.6.1.66). Catalysed by XTP/dITP diphosphohydrolase: rdgB; nucleoside triphosphate diphosphatase: DK67_1961.
  alpha-D-Ribose 1-phosphate <=> D-Ribose 5-phosphate (R01057, EC 5.4.2.2). Catalysed by phosphoglucomutase: pgm (DK67_135).
  XTP => Xanthosine 5'-phosphate. XTP + H2O <=> Xanthosine 5'-phosphate + Diphosphate (R02720, EC 3.6.1.66). Catalysed by XTP/dITP diphosphohydrolase: rdgB.
  dIDP <=> dITP. ATP + dIDP <=> ADP + dITP (R03530, EC 2.7.4.6). Catalysed by nucleoside-diphosphate kinase: DK67_1609.
  dITP => 2'-Deoxyinosine 5'-phosphate. dITP + H2O <=> 2'-Deoxyinosine 5'-phosphate + Diphosphate (R03531, EC 3.6.1.66). Catalysed by XTP/dITP diphosphohydrolase: rdgB.
  2',3'-Cyclic AMP => 3'-AMP. 2',3'-Cyclic AMP + H2O <=> 3'-AMP (R03537, EC 3.1.4.16). Catalysed by 2',3'-cyclic-nucleotide 2'-phosphodiesterase: DK67_612.
  3'-AMP => Adenosine. 3'-AMP + H2O <=> Adenosine + Orthophosphate (R01562, EC 3.1.3.6). Catalysed by 5'/3'-nucleotidase: surE.
  2',3'-Cyclic GMP => Guanosine 3'-phosphate. 2',3'-Cyclic GMP + H2O <=> Guanosine 3'-phosphate (R05135, EC 3.1.4.16). Catalysed by 2',3'-cyclic-nucleotide 2'-phosphodiesterase: DK67_612.
  Guanosine 3'-phosphate => Guanosine. Guanosine 3'-phosphate + H2O <=> Guanosine + Orthophosphate (R02148, EC 3.1.3.6). Catalysed by 5'/3'-nucleotidase: surE.
  Sulfate => Adenylyl sulfate. ATP + Sulfate <=> Diphosphate + Adenylyl sulfate (R00529, EC 2.7.7.4). Catalysed by bifunctional enzyme CysN/CysC: cysC (DK67_8); sulfate adenylyltransferase subunit 2: cysD (DK67_9).
  Adenylyl sulfate => 3'-Phosphoadenylyl sulfate. ATP + Adenylyl sulfate <=> ADP + 3'-Phosphoadenylyl sulfate (R00509, EC 2.7.1.25). Catalysed by bifunctional enzyme CysN/CysC: cysC.

[Modules complete in this genome]
  De novo purine biosynthesis, PRPP + glutamine => IMP (M00048)
  Adenine ribonucleotide biosynthesis, IMP => ADP,ATP (M00049)
  Guanine ribonucleotide biosynthesis, IMP => GDP,GTP (M00050)
  Deoxyribonucleotide biosynthesis, ADP/GDP/CDP/UDP => dATP/dGTP/dCTP/dUTP (M00053)
  PRPP biosynthesis, ribose-5P => PRPP (M00005)
  Guanine ribonucleotide degradation, GMP => Urate (M00959)
  Adenine ribonucleotide degradation, AMP => Urate (M00958)
